Tyrosine metabolism in an organism or community that the file does not name
Subsystem of The Consensus Genome-Scale Metabolic Model of Yeast (KingriderHossein/auxoyeast-repro), a genome-scale metabolic model of an organism or community that the file does not name. It holds 10 reactions and 7 genes.

reaction | equation | compartment | EC | gene rule | PMID
r_0186: aldehyde dehydrogenase (tryptophol, NAD) | H+ + indol-3-ylacetaldehyde + NADH → NAD + tryptophol | cytoplasm | 1.1.1.-, 1.1.1.1, 1.1.1.284 | ADH5 or SFA1 or ADH1 | -
r_0187: aldehyde dehydrogenase (tryptophol, NAD) | H+ + indol-3-ylacetaldehyde + NADH → NAD + tryptophol | mitochondrion | 1.1.1.1 | ADH4 or ADH3 | -
r_0443: formaldehyde dehydrogenase | formaldehyde + glutathione + NAD → H+ + NADH + S-formylglutathione | cytoplasm | 1.1.1.-, 1.1.1.1, 1.1.1.284 | SFA1 | -
r_1063: tyrosine transaminase | 3-(4-hydroxyphenyl)pyruvate + L-glutamate ⇌ 2-oxoglutarate + L-tyrosine | cytoplasm | 2.6.1.39, 2.6.1.57 | ARO8 | -
r_1065: tyrosine transaminase | 3-(4-hydroxyphenyl)pyruvate + L-glutamate → 2-oxoglutarate + L-tyrosine | peroxisome | 2.6.1.1 | AAT2 | -
r_4368: acid phosphatase / phosphotransferase | H2O + O(4)-phospho-L-tyrosine → L-tyrosine + phosphate | cytoplasm | - | - | -
r_4485: 4-Hydroxyphenylpyruvate:oxygen oxidoreductase (hydroxylating,decarboxylating) | 3-(4-hydroxyphenyl)pyruvate + oxygen → CO2 + homogentisate | cytoplasm | 1.13.11.27 | - | -
r_4486: Homogentisate:oxygen 1,2-oxidoreductase (decyclizing) | oxygen + homogentisate → H+ + 4-maleylacetoacetate | cytoplasm | 1.13.11.5 | - | -
r_4487: 4-Maleylacetoacetate cis-trans-isomerase | 4-maleylacetoacetate → 4-fumarylacetoacetate | cytoplasm | 5.2.1.2 | - | -
r_4488: 4-fumarylacetoacetate fumarylhydrolase | H2O + 4-fumarylacetoacetate → fumarate + H+ + acetoacetate | cytoplasm | 3.7.1.2 | - | -